Glycolysis / Gluconeogenesis - Leifsonia sp. McL0608
KEGG pathway leil00010
Organism: Leifsonia sp. McL0608 (Prokaryotes > Bacteria > Actinomycetota > Leifsonia)
The steps and any description are KEGG's general ones. This genome's genes are matched to them by orthology.
Only part of this genome's gene assignments is listed here.
Class: Metabolism > Carbohydrate metabolism

## Reactions
- D-Glyceraldehyde 3-phosphate <=> 3-Phospho-D-glyceroyl phosphate. D-Glyceraldehyde 3-phosphate + Orthophosphate + NAD+ <=> 3-Phospho-D-glyceroyl phosphate + NADH + H+ (R01061, EC 1.2.1.12). Catalysed by glyceraldehyde 3-phosphate dehydrogenase (phosphorylating): gap (AAYO93_04860).
- Phosphoenolpyruvate => Pyruvate. ATP + Pyruvate <=> ADP + Phosphoenolpyruvate (R00200, EC 2.7.1.40). Catalysed by pyruvate kinase: pyk (AAYO93_09110).
- Enzyme N6-(dihydrolipoyl)lysine <=> Enzyme N6-(lipoyl)lysine. Enzyme N6-(dihydrolipoyl)lysine + NAD+ <=> Enzyme N6-(lipoyl)lysine + NADH + H+ (R07618, EC 1.8.1.4). Catalysed by dihydrolipoyl dehydrogenase: lpdA (AAYO93_08580).
- Acetate => Acetyl-CoA. ATP + Acetate + CoA <=> AMP + Diphosphate + Acetyl-CoA (R00235, EC 6.2.1.1). Catalysed by acetyl-CoA synthetase: acs (AAYO93_04030).
- D-Glucose 1-phosphate <=> alpha-D-Glucose 6-phosphate (R00959, EC 5.4.2.2). Catalysed by phosphoglucomutase: pgm (AAYO93_00170).
